# Cardiolipin Biosynthesis CL(22:5(4Z,7Z,10Z,13Z,16Z)/18:0/16:0/22:5(7Z,10Z,13Z,16Z,19Z)) (SMP0238897)

Organism: Homo sapiens
Category: Metabolite Pathway / Metabolic

## Reactions among these elements
1. Dihydroxyacetone phosphate + NADH => Glycerol 3-phosphate + NAD; catalysed by Glycerol-3-phosphate dehydrogenase [NAD(+)], cytoplasmic (GPD1)
2. Osbondoyl-CoA + Glycerol 3-phosphate => Coenzyme A + LysoPA(22:5(4Z,7Z,10Z,13Z,16Z)/0:0); catalysed by Glycerol-3-phosphate acyltransferase (GPAM)
3. LysoPA(22:5(4Z,7Z,10Z,13Z,16Z)/0:0) + Stearoyl-CoA => PA(22:5(4Z,7Z,10Z,13Z,16Z)/18:0) + Coenzyme A; catalysed by 1-Acyl-sn-glycerol-3-phosphate acyltransferase epsilon (AGPAT5)
4. Cytidine triphosphate + PA(22:5(4Z,7Z,10Z,13Z,16Z)/18:0) => Pyrophosphate + CDP-DG(22:5(4Z,7Z,10Z,13Z,16Z)/18:0); catalysed by Phosphatidate cytidylyltransferase 2 (CDS2)
5. CDP-DG(22:5(4Z,7Z,10Z,13Z,16Z)/18:0) + Glycerol 3-phosphate => PGP(22:5(4Z,7Z,10Z,13Z,16Z)/18:0) + Cytidine monophosphate; catalysed by CDP-diacylglycerol--glycerol-3-phosphate 3-phosphatidyltransferase, mitochondrial (PGS1)

## Proteins
Glycerol-3-phosphate dehydrogenase [NAD(+)], cytoplasmic (GPD1, P21695); 1-Acyl-sn-glycerol-3-phosphate acyltransferase epsilon (AGPAT5, Q9NUQ2); Phosphatidate cytidylyltransferase 2 (CDS2, O95674); CDP-diacylglycerol--glycerol-3-phosphate 3-phosphatidyltransferase, mitochondrial (PGS1, Q32NB8); Phosphatidylglycerophosphatase and protein-tyrosine phosphatase 1 (PTPMT1, Q8WUK0); Cardiolipin synthase (CRLS1, Q9UJA2); Glycerol-3-phosphate acyltransferase

## Genes in the diagram
GPAM

## Metabolites
CDP-DG(16:0/22:5(7Z,10Z,13Z,16Z,19Z)); CDP-DG(22:5(4Z,7Z,10Z,13Z,16Z)/18:0); Coenzyme A; Cytidine monophosphate; Cytidine triphosphate; Dihydroxyacetone phosphate; Glycerol 3-phosphate; Hydrogen Ion; LysoPA(22:5(4Z,7Z,10Z,13Z,16Z)/0:0); NAD; NADH; Osbondoyl-CoA; PA(22:5(4Z,7Z,10Z,13Z,16Z)/18:0); PG(16:0/16:0); PGP(22:5(4Z,7Z,10Z,13Z,16Z)/18:0); Phosphate; Pyrophosphate; Stearoyl-CoA; Water

## Summary
Cardiolipin (CL) is an important component of the inner mitochondrial membrane where it constitutes about 20% of the total lipid composition. It is essential for the optimal function of numerous enzymes that are involved in mitochondrial energy metabolism (Wikipedia). Cardiolipin biosynthesis occurs mainly in the mitochondria, but there also exists an alternative synthesis route for CDP-diacylglycerol that takes place in the endoplasmic reticulum. This second route may supplement this pathway. All membrane-localized enzymes are coloured dark green in the image. First, dihydroxyacetone phosphate (or glycerone phosphate) from glycolysis is used by the cytosolic enzyme glycerol-3-phosphate dehydrogenase [NAD(+)] to synthesize sn-glycerol 3-phosphate. Second, the mitochondrial outer membrane enzyme glycerol-3-phosphate acyltransferase esterifies an acyl-group to the sn-1 position of sn-glycerol 3-phosphate to form 1-acyl-sn-glycerol 3-phosphate (lysophosphatidic acid or LPA). Third, the enzyme 1-acyl-sn-glycerol-3-phosphate acyltransferase converts LPA into phosphatidic acid (PA or 1,2-diacyl-sn-glycerol 3-phosphate) by esterifying an acyl-group to the sn-2 position of the glycerol backbone. PA is then transferred to the inner mitochondrial membrane to continue cardiolipin synthesis. Fourth, magnesium-dependent phosphatidate cytidylyltransferase catalyzes the conversion of PA into CDP-diacylglycerol. Fifth, CDP-diacylglycerol--glycerol-3-phosphate 3-phosphatidyltransferase synthesizes phosphatidylglycerophosphate (PGP). Sixth, phosphatidylglycerophosphatase and protein-tyrosine phosphatase dephosphorylates PGP to form phosphatidylglycerol (PG). Last, cardiolipin synthase catalyzes the synthesis of cardiolipin by transferring a phosphatidyl group from a second CDP-diacylglycerol to PG. It requires a divalent metal cation cofactor.

## References
PMID 16678169, PMID 21173190, PMID 22409430, PMID 16460752, PMID 24549054, PMID 7772607, PMID 14702039, PMID 17974005